Latilactobacillus_curvatus_ELA204100__testmultiplegenomes.RAST.fbamodel (TheMEMOLab/SalmonMicrobialGenomeAtlas_SMGA): D-Glutamine and D-glutamate metabolism
Organism: Latilactobacillus curvatus
3 reactions and 3 genes.
The model file names no subsystems; reactions are grouped by the subsystem or pathway that their identifiers have in BiGG, VMH, KEGG or MetaCyc, so a group may be only a fragment of its pathway.

- ATP + L-Alanine + UDP-MurNAc => ADP + Phosphate + H+ + UDP-N-acetylmuramoyl-L-alanine in the cytosol_0. UDP-N-acetylmuramate:L-alanine ligase (ADP-forming) (EC 6.3.2.8), encoded by Latilactobacillus_curvatus_ELA204100__testmultiplegenomes.RAST.CDS.941.
- ATP + D-Glutamate + UDP-N-acetylmuramoyl-L-alanine => ADP + Phosphate + H+ + UDP-N-acetylmuramoyl-L-alanyl-D-glutamate in the cytosol_0. UDP-N-acetylmuramoyl-L-alanine:D-glutamate ligase(ADP-forming) (EC 6.3.2.9), encoded by Latilactobacillus_curvatus_ELA204100__testmultiplegenomes.RAST.CDS.829.
- L-Glutamate <=> D-Glutamate in the cytosol_0. glutamate racemase (EC 5.1.1.3), encoded by Latilactobacillus_curvatus_ELA204100__testmultiplegenomes.RAST.CDS.1128.